Cysteine Metabolism in Escherichia coli str. K-12 substr. MG1655
Subsystem of iML1515_old (hongzhonglu/AlphaGEM), a genome-scale metabolic model of Escherichia coli str. K-12 substr. MG1655. It holds 14 reactions and 27 genes.

reaction | equation | compartment | EC | gene rule | PMID
SADT2: Sulfate adenyltransferase | H2O + ATP + Sulfate + GTP -> GDP + Adenosine 5'-phosphosulfate + Diphosphate + Phosphate | cytosol | 2.7.7.4 | cysD and cysN | -
ADSK: adenylyl-sulfate kinase | ATP + Adenosine 5'-phosphosulfate -> ADP + 3'-Phosphoadenylyl sulfate + H+ | cytosol | 2.7.1.25 | cysC | -
PAPSR: phosphoadenylyl-sulfate reductase (thioredoxin) | Reduced thioredoxin + 3'-Phosphoadenylyl sulfate -> Sulfite + Adenosine 3',5'-bisphosphate + Oxidized thioredoxin + 2 H+ | cytosol | 1.8.4.8 | (trxC and cysH) or (trxA and cysH) | -
BPNT: 3',5'-bisphosphate nucleotidase | H2O + Adenosine 3',5'-bisphosphate -> Phosphate + AMP | cytosol | 3.1.3.7, 3.1.3.97 | cysQ | -
SULRi: sulfite reductase (NADPH2) | 3 Nicotinamide adenine dinucleotide phosphate - reduced + Sulfite + 5 H+ -> 3 H2O + 3 Nicotinamide adenine dinucleotide phosphate + Hydrogen sulfide | cytosol | - | cysJ and cysI | -
CYSS: cysteine synthase | O-Acetyl-L-serine + Hydrogen sulfide -> L-Cysteine + Acetate + H+ | cytosol | 2.5.1.47, 2.5.1.65 | cysM or cysK | -
CYSDS: Cysteine Desulfhydrase | L-Cysteine + H2O -> Pyruvate + Ammonium + Hydrogen sulfide | cytosol | 4.4.1.1, 4.4.1.28, 4.4.1.8 | metC or tnaA | -
CYSTAi2: cysteine transaminase irreversible | 2-Oxoglutarate + L-Cysteine -> L-Glutamate + Mercaptopyruvate | cytosol | - | aspC | -
MCPST: 3-mercaptopyruvate sulfurtransferase | Hydrogen cyanide + Mercaptopyruvate -> Pyruvate + Thiocyanate + H+ | cytosol | 2.8.1.2 | sseA | -
PAPSR2: phosphoadenylyl-sulfate reductase (glutaredoxin) | glutaredoxin (reduced) + 3'-Phosphoadenylyl sulfate -> Sulfite + Adenosine 3',5'-bisphosphate + 2 H+ + glutaredoxin (oxidized) | cytosol | 1.8.4.8 | (grxC and cysH) or (grxA and cysH) or (grxB and cysH) or (grxD and cysH) | -
SERAT: serine O-acetyltransferase | L-Serine + Acetyl-CoA <-> O-Acetyl-L-serine + Coenzyme A | cytosol | 2.3.1.30 | cysE | -
AMPTASECG: alanyl aminopeptidase (cys-gly) | H2O + Cys-Gly -> L-Cysteine + Glycine | cytosol | 3.4.11.1, 3.4.11.2, 3.4.11.23 | pepN or pepA or pepB or pepD | -
CYSSADS: L-cysteine sulfinic acid desulfurase | 2 H+ + 3-Sulfino-L-alanine -> sulfur dioxide + L-Alanine | cytosol | 4.1.1.12, 4.4.1.1 | csdA or sufS | -
CYSDDS: D-cysteine desulfhydrase | D-Cysteine + H2O -> Pyruvate + Ammonium + Hydrogen sulfide | cytosol | 4.4.1.15 | dcyD | -